ABC transporters - Alcanivorax sp. NBRC 101098
KEGG pathway aln02010
Organism: Alcanivorax sp. NBRC 101098 (Prokaryotes > Bacteria > other Gammaproteobacteria > Alcanivorax)
Derived from the reference map by orthology, which does not show that the pathway is active here.
Class: Environmental Information Processing > Membrane transport

Interactions and regulation (reference wiring, genes placed by orthology)
- Key: -> activation, -| inhibition, => induced expression, =| repressed expression, --- binding, -+- dissociation, ..> indirect effect, -/- lost interaction, ... state change.
- Orthophosphate is linked to the complex of AS19_27400 [pstB] + AS19_27410 [pstA] + AS19_27420 [pstC] + AS19_27430 [pstS] (relation type not given)
- Nitrate/Nitrite/Cyanate is linked to the complex of AS19_09040 [nrtC] + AS19_09030 [nrtB] + AS19_09020 [nrtA] (relation type not given)
- Orthophosphoric monoester is linked to the complex of AS19_17780 [phnC] + AS19_17790 [phnE] + AS19_17770 [phnD] (relation type not given)
- Fe3+ is linked to the complex of AS19_07380 [afuC] + AS19_26540 [afuB] + AS19_26550 [afuA] (relation type not given)
- Molybdate is linked to the complex of AS19_13280 [modC] + AS19_13270 [modB] + AS19_13260 [modA] (relation type not given)
- Lipoprotein is linked to the complex of AS19_11160 [lolD] + AS19_11150 [lolC_E_F] (relation type not given)
- Lipopolysaccharide is linked to the complex of AS19_05700 [lptB] + AS19_05120 [lptG] + AS19_05110 [lptF] (relation type not given)
- Heme is linked to the complex of AS19_09200 [ccmA] + AS19_09210 [ccmB] + AS19_09220 [ccmC] (relation type not given)
- Urea is linked to the complex of AS19_20460 [urtE]/AS19_25610 [urtE] + AS19_20470 [urtD]/AS19_25600 [urtD] + AS19_20480 [urtC]/AS19_25590 [urtC] + AS19_20490 [urtB]/AS19_25580 [urtB] + AS19_20500 [urtA]/AS19_25570 [urtA] (relation type not given)
- Phospholipid is linked to AS19_05750 [mlaC] (relation type not given)
- Zinc cation is linked to the complex of AS19_01610 [znuC] + AS19_01620 [znuB] + AS19_01600 [znuA] (relation type not given)

Genes
- AS19_09020: nitrate ABC transporter ATP-binding protein [K15576]
- AS19_09030: nitrate ABC transporter permease protein [K15577]
- AS19_09040: nitrate ABC transporter ATP-binding subunit C/D [K15578; EC 7.3.2.4]
- AS19_13260: molybdate ABC transporter substrate-binding protein [K02020]
- AS19_13270: molybdate ABC transporter permease protein [K02018]
- AS19_13280: molybdate ABC transporter ATP-binding protein [K02017; EC 7.3.2.5]
- AS19_26550: iron ABC transporter substrate-binding protein [K02012]
- AS19_26540: Fe-ABC transporter permease [K02011]
- AS19_07380: ABC transporter ATP-binding protein [K02010; EC 7.2.2.7]
- AS19_05750: toluene-tolerance protein [K07323]
- AS19_27430: phosphate ABC transporter substrate-binding protein [K02040]
- AS19_27420: phosphate ABC transporter permease protein [K02037]
- AS19_27410: phosphate ABC transporter permease protein [K02038]
- AS19_27400: phosphate transporter ATP-binding protein [K02036; EC 7.3.2.1]
- AS19_17770: phosphate ABC transporter substrate-binding protein [K02044]
- AS19_17790: ABC transporter permease protein [K02042]
- AS19_17780: ABC transporter ATP-binding protein [K02041; EC 7.3.2.2]
- AS19_20500: branched-chain amino acid ABC transporter periplasmic amino acid-binding protein [K11959]
- AS19_25570: branched-chain amino acid ABC transporter [K11959]
- AS19_20490: branched-chain amino acid ABC transporter permease protein [K11960]
- AS19_25580: branched-chain amino acid ABC transporter permease protein [K11960]
- AS19_20480: branched-chain amino acid ABC transporter permease protein [K11961]
- AS19_25590: branched-chain amino acid ABC transporter permease protein [K11961]
- AS19_20470: branched-chain amino acid ABC transporter ATP-binding protein [K11962]
- AS19_25600: branched-chain amino acid ABC transporter ATP-binding protein [K11962]
- AS19_20460: amino acid ABC transporter ATP-binding protein [K11963]
- AS19_25610: amino acid ABC transporter ATP-binding protein [K11963]
- AS19_12910: oligopeptide ABC transporter substrate-binding protein [K13893]
- AS19_12920: oligopeptide ABC transporter substrate-binding protein [K13893]
- AS19_12900: oligopeptide ABC transporter permease protein [K13894]
- AS19_12890: oligopeptide ABC transporter permease protein [K13895]
- AS19_12880: oligopeptide ABC transporter ATP-binding protein [K13896]
- AS19_01600: high-affinity zinc uptake system protein ZnuA [K09815]
- AS19_01620: zinc ABC transporter permease protein [K09816]
- AS19_01610: zinc transport protein ATPase [K09817; EC 7.2.2.20]
- AS19_11150: lipoprotein-releasing system transmembrane protein [K09808]
- AS19_11160: lipoprotein releasing system ATP-binding protein LolD [K09810; EC 7.6.2.-]
- AS19_09230: heme exporter protein D [K02196]
- AS19_09220: heme exporter protein C [K02195]
- AS19_09210: heme exporter protein B [K02194]
- AS19_09200: heme exporter protein A [K02193; EC 7.6.2.5]
- AS19_05110: putative permease [K07091]
- AS19_05120: putative permease [K11720]
- AS19_05700: ABC transporter ATP-binding protein [K06861; EC 7.5.2.5]
- AS19_26180: cell division protein FtsX [K09811]
- AS19_26170: FtsE protein [K09812]
- AS19_11210: LPS ABC transporter permease protein [K11085; EC 7.5.2.6]
- AS19_02580: ABC transporter ATP-binding protein/permease protein [K05685; EC 7.6.2.-]
- AS19_21430: multidrug transporter membrane protein/ATP-binding protein [K06159]
